A KEGG organism pathway
Organism: Burkholderia humptydooensis 2002721687 (Prokaryotes > Bacteria > Betaproteobacteria > Burkholderia)
The steps and any description are KEGG's general ones. This genome's genes are matched to them by orthology.

## Genes
- BW21_5455: D-ala-D-ala dipeptidase family protein [K08641; EC 3.4.13.22]
- BW21_651: D-alanine--D-alanine ligase family protein [K01921; EC 6.3.2.4]
- alr (BW21_1589): alanine racemase [K01775; EC 5.1.1.1]
- alr (BW21_5212): alanine racemase [K01775; EC 5.1.1.1]
- murF (BW21_645): UDP-N-acetylmuramoyl-tripeptide--D-alanyl-D-alanine ligase family protein [K01929; EC 6.3.2.10]
- mraY (BW21_646): phospho-N-acetylmuramoyl-pentapeptide-transferase [K01000; EC 2.7.8.13]
- murG (BW21_649): undecaprenyldiphospho-muramoylpentapeptide beta-N-acetylglucosaminyltransferase [K02563; EC 2.4.1.227]

Name of this pathway: Vancomycin resistance - Burkholderia humptydooensis 2002721687
KEGG pathway bul01502
Class: Human Diseases > Drug resistance: antimicrobial
